One subsystem of AGORA2 Pseudomonas aeruginosa XMG, a genome-scale metabolic model of Pseudomonas aeruginosa XMG, version 2.01: 21 reactions and 49 genes.
Reactions are grouped by the subsystem they have in other AGORA2 strains.

1. ATP phosphoribosyltransferase, EC 2.4.2.17
   ATP + 5-Phospho-alpha-D-ribose 1-diphosphate -> Diphosphate + 1-(5-Phosphoribosyl)-ATP  (cytoplasm)
   Genes: 1169413.3.2970_2.peg

2. phosphoribosyl-ATP pyrophosphatase, EC 3.6.1.31
   H2O + 1-(5-Phosphoribosyl)-ATP -> H+ + Diphosphate + 1-(5-Phosphoribosyl)-AMP  (cytoplasm)
   Genes: 1169413.3.2342_4.peg

3. phosphoribosyl-AMP cyclohydrolase, EC 3.5.4.19
   H2O + 1-(5-Phosphoribosyl)-AMP -> 1-(5-Phosphoribosyl)-5-[(5-phosphoribosylamino)methylideneamino]imidazole-4-carboxamide  (cytoplasm)
   Genes: 1169413.3.2343_5.peg

4. 1-(5-phosphoribosyl)-5-[(5-phosphoribosylamino)methylideneamino)imidazole-4-carboxamide isomerase, EC 5.3.1.16
   1-(5-Phosphoribosyl)-5-[(5-phosphoribosylamino)methylideneamino]imidazole-4-carboxamide <-> 5-[(5-phospho-1-deoxyribulos-1-ylamino)methylideneamino]-1-(5-phosphoribosyl)imidazole-4-carboxamide  (cytoplasm)
   Genes: 1169413.3.4613_6.peg

5. Imidazole-glycerol-3-phosphate synthase, EC 2.4.2.-
   L-glutamine + 5-[(5-phospho-1-deoxyribulos-1-ylamino)methylideneamino]-1-(5-phosphoribosyl)imidazole-4-carboxamide -> 5-Amino-1-(5-Phospho-D-ribosyl)imidazole-4-carboxamide + D-erythro-1-(Imidazol-4-yl)glycerol 3-phosphate + L-glutamate + H+  (cytoplasm)
   Genes: 1169413.3.4615_7.peg

6. imidazoleglycerol-phosphate dehydratase, EC 4.2.1.19
   D-erythro-1-(Imidazol-4-yl)glycerol 3-phosphate -> H2O + 3-(Imidazol-4-yl)-2-oxopropyl phosphate  (cytoplasm)
   Genes: 1169413.3.4616_8.peg

7. Histidinol-phosphate aminotransferase (EC 2.6.1.9)
   2-Oxoglutarate + L-Histidinol phosphate <-> L-glutamate + 3-(Imidazol-4-yl)-2-oxopropyl phosphate  (cytoplasm)
   Genes: 1169413.3.5491_9.peg

8. histidinol-phosphatase, EC 3.1.3.15
   H2O + L-Histidinol phosphate -> L-Histidinol + phosphate  (cytoplasm)
   Genes: 1169413.3.2871.peg

9. histidinol dehydrogenase, EC 1.1.1.23
   H2O + L-Histidinol + 2 NAD+ -> 3 H+ + L-histidine + 2 NADH  (cytoplasm)
   Genes: 1169413.3.5492_15.peg

10. Histidase, EC 4.3.1.3
   L-histidine -> Ammonium + Urocanate  (cytoplasm)
   Genes: WP_017002160.1 or W9W_RS0118745 or W9W_RS0118770 or WP_017002159.1

11. Urocanase, EC 4.2.1.49
   H2O + Urocanate -> 4-Imidazolone-5-propanoate  (cytoplasm)
   Genes: WP_003095958.1 or W9W_RS0118735

12. Imidazolonepropionase, EC 3.5.2.7
   4-Imidazolone-5-propanoate + H2O -> N-Formimidoyl-L-glutamate + H+  (cytoplasm)
   Genes: W9W_RS0118775 or WP_003457622.1

13. formimidoylglutamase, EC 3.5.3.8
   N-Formimidoyl-L-glutamate + H2O + H+ -> Formamide + L-glutamate  (cytoplasm)
   Genes: W9W_RS0102375 or W9W_RS0104440

14. N-Formimino-L-glutamate iminohydrolase, EC 3.5.3.8
   N-Formimidoyl-L-glutamate + H2O + H+ <-> N-Formyl-L-glutamate + Ammonium  (cytoplasm)
   Genes: W9W_RS0118705

15. Nforglu[c] amidohydrolase irreversible
   H2O + N-Formyl-L-glutamate -> Formate + L-glutamate  (cytoplasm)
   Genes: WP_003095940.1 or W9W_RS0118780

16. N-Formyl-L-aspartate amidohydrolase
   H2O + N-Formyl-L-aspartate <-> L-aspartate + Formate  (cytoplasm)
   Genes: W9W_RS0115130

17. Histidine Decarboxylase, EC 4.1.1.22, 4.1.1.28
   H+ + L-histidine -> CO2 + Histamine  (cytoplasm)
   Genes: WP_003163255.1 or W9W_RS0119790

18. L-histidinol:NAD+ oxidoreductase
   L-Histidinol + NAD+ <-> H+ + L-Histidinal + NADH  (cytoplasm)
   Genes: W9W_RS0128300 or WP_003094326.1 or WP_003094326.1 or W9W_RS0128300

19. L-histidinal:NAD+ oxidoreductase
   H2O + L-Histidinal + NAD+ -> 2 H+ + L-histidine + NADH  (cytoplasm)
   Genes: WP_003094326.1 or W9W_RS0128300 or WP_003094326.1 or W9W_RS0128300

20. Imidazole Acetaldeyde Dehydrogenase, EC 1.2.1.3
   H2O + imidazole-4-acetaldehyde + NAD+ -> 2 H+ + imidazol-4-ylacetate + NADH  (cytoplasm)
   Genes: WP_003160203.1 or WP_017001524.1 or WP_003112672.1 or W9W_RS0105360 or W9W_RS0111760 or WP_003086325.1 or WP_017001843.1 or W9W_RS0108535 or WP_017002141.1 or WP_003098285.1 or WP_003159318.1 or W9W_RS0109270 or WP_003089420.1 or WP_017001777.1 or WP_009876197.1 or W9W_RS0106675 or WP_003107137.1 or WP_003083788.1 or WP_003144022.1

21. iad[c] amidohydrolase, EC 3.5.1.4
   H2O + Indole-3-acetamide -> indole-3-acetate + Ammonium  (cytoplasm)
   Genes: W9W_RS0119345 or W9W_RS0103090 or W9W_RS0120400

Subsystem: Histidine metabolism